Pathway: Biosynthesis of amino acids - Georgenia sp. TF02-10
KEGG pathway gew01230
Organism: Georgenia sp. TF02-10 (Prokaryotes > Bacteria > Actinomycetota > Georgenia)
The steps and any description are KEGG's general ones. This genome's genes are matched to them by orthology.
Only part of this genome's gene assignments is listed here.
Class: Pathway map

This map presents a modular architecture of the biosynthesis pathways of twenty amino acids, which may be viewed as consisting of the core part and its extensions. The core part is the KEGG module for conversion of three-carbon compounds from glyceraldehyde-3P to pyruvate, together with the pathways around serine and glycine. This KEGG module is the most conserved one in the KEGG MODULE database and is found in almost all the completely sequenced genomes. The extensions are the pathways containing the reaction modules RM001, RM033, RM032, and RM002 for biosynthesis of branched-chain amino acids (left) and basic amino acids (bottom), and the pathways for biosynthesis of histidine and aromatic amino acids (top right). It is interesting to note that the so-called essential amino acids that cannot be synthesized in human and other organisms generally appear in these extensions. Furthermore, the bottom extension of basic amino acids appears to be most divergent containing multiple pathways for lysine biosynthesis and multiple gene sets for arginine biosynthesis.

## Valine/isoleucine biosynthesis, pyruvate => valine / 2-oxobutanoate => isoleucine (module M00019, complete in this genome)
(1) Pyruvate => (S)-2-Acetolactate. (S)-2-Acetolactate + CO2 <=> 2 Pyruvate (R00226, EC 2.2.1.6). Catalysed by acetolactate synthase I/III small subunit: ilvN (MF406_13125).
(2) (S)-2-Acetolactate <=> 3-Hydroxy-3-methyl-2-oxobutanoic acid (R05071, EC 1.1.1.86). Catalysed by ketol-acid reductoisomerase: ilvC (MF406_13120).
(3) 3-Hydroxy-3-methyl-2-oxobutanoic acid => (R)-2,3-Dihydroxy-3-methylbutanoate. (R)-2,3-Dihydroxy-3-methylbutanoate + NADP+ <=> 3-Hydroxy-3-methyl-2-oxobutanoic acid + NADPH + H+ (R04440, EC 1.1.1.86). Catalysed by ketol-acid reductoisomerase: ilvC.
- Alternative to steps 2-3: (S)-2-Acetolactate => (R)-2,3-Dihydroxy-3-methylbutanoate. (R)-2,3-Dihydroxy-3-methylbutanoate + NADP+ <=> (S)-2-Acetolactate + NADPH + H+ (R04439, EC 1.1.1.86). Catalysed by ketol-acid reductoisomerase: ilvC.
(4) (R)-2,3-Dihydroxy-3-methylbutanoate => 3-Methyl-2-oxobutanoic acid. (R)-2,3-Dihydroxy-3-methylbutanoate <=> 3-Methyl-2-oxobutanoic acid + H2O (R04441, EC 4.2.1.9). Catalysed by dihydroxy-acid dehydratase: ilvD (MF406_13140).
(5) 3-Methyl-2-oxobutanoic acid <=> L-Valine. L-Valine + 2-Oxoglutarate <=> 3-Methyl-2-oxobutanoic acid + L-Glutamate (R01214, EC 2.6.1.42). Catalysed by branched-chain amino acid aminotransferase: MF406_13110.
(6) New starting compound: 2-Oxobutanoate => (S)-2-Aceto-2-hydroxybutanoate. Pyruvate + 2-Oxobutanoate <=> (S)-2-Aceto-2-hydroxybutanoate + CO2 (R08648, EC 2.2.1.6). Catalysed by acetolactate synthase I/III small subunit: ilvN.
(7) (S)-2-Aceto-2-hydroxybutanoate <=> (R)-3-Hydroxy-3-methyl-2-oxopentanoate (R05069, EC 1.1.1.86). Catalysed by ketol-acid reductoisomerase: ilvC.
(8) (R)-3-Hydroxy-3-methyl-2-oxopentanoate => (R)-2,3-Dihydroxy-3-methylpentanoate. (R)-2,3-Dihydroxy-3-methylpentanoate + NADP+ <=> (R)-3-Hydroxy-3-methyl-2-oxopentanoate + NADPH + H+ (R05068, EC 1.1.1.86). Catalysed by ketol-acid reductoisomerase: ilvC.
(9) (R)-2,3-Dihydroxy-3-methylpentanoate => (S)-3-Methyl-2-oxopentanoic acid. (R)-2,3-Dihydroxy-3-methylpentanoate <=> (S)-3-Methyl-2-oxopentanoic acid + H2O (R05070, EC 4.2.1.9). Catalysed by dihydroxy-acid dehydratase: ilvD.
(10) (S)-3-Methyl-2-oxopentanoic acid <=> L-Isoleucine. L-Isoleucine + 2-Oxoglutarate <=> (S)-3-Methyl-2-oxopentanoic acid + L-Glutamate (R02199, EC 2.6.1.42). Catalysed by branched-chain amino acid aminotransferase: MF406_13110.

## Lysine biosynthesis, succinyl-DAP pathway, aspartate => lysine (module M00016, complete in this genome)
(1) L-Aspartate => 4-Phospho-L-aspartate. Reaction R00480.
(2) 4-Phospho-L-aspartate => L-Aspartate 4-semialdehyde. Reaction R02291.
(3) L-Aspartate 4-semialdehyde => (2S,4S)-4-Hydroxy-2,3,4,5-tetrahydrodipicolinate. L-Aspartate 4-semialdehyde + Pyruvate <=> (2S,4S)-4-Hydroxy-2,3,4,5-tetrahydrodipicolinate + H2O (R10147, EC 4.3.3.7). Catalysed by 4-hydroxy-tetrahydrodipicolinate synthase: dapA (MF406_06805).
(4) (2S,4S)-4-Hydroxy-2,3,4,5-tetrahydrodipicolinate => 2,3,4,5-Tetrahydrodipicolinate. 2,3,4,5-Tetrahydrodipicolinate + NAD+ + H2O <=> (2S,4S)-4-Hydroxy-2,3,4,5-tetrahydrodipicolinate + NADH + H+ (R04198, EC 1.17.1.8). Catalysed by 4-hydroxy-tetrahydrodipicolinate reductase: dapB (MF406_06795). Alternatively: 2,3,4,5-Tetrahydrodipicolinate + NADP+ + H2O <=> (2S,4S)-4-Hydroxy-2,3,4,5-tetrahydrodipicolinate + NADPH + H+ (R04199, EC 1.17.1.8). Catalysed by 4-hydroxy-tetrahydrodipicolinate reductase: dapB.
(5) 2,3,4,5-Tetrahydrodipicolinate => N-Succinyl-2-L-amino-6-oxoheptanedioate. Succinyl-CoA + 2,3,4,5-Tetrahydrodipicolinate + H2O <=> CoA + N-Succinyl-2-L-amino-6-oxoheptanedioate (R04365, EC 2.3.1.117). Catalysed by 2,3,4,5-tetrahydropyridine-2,6-dicarboxylate N-succinyltransferase: dapD (MF406_05375).
(6) N-Succinyl-2-L-amino-6-oxoheptanedioate => N-Succinyl-LL-2,6-diaminoheptanedioate. Reaction R04475.
(7) N-Succinyl-LL-2,6-diaminoheptanedioate => LL-2,6-Diaminoheptanedioate. N-Succinyl-LL-2,6-diaminoheptanedioate + H2O <=> Succinate + LL-2,6-Diaminoheptanedioate (R02734, EC 3.5.1.18). Catalysed by succinyl-diaminopimelate desuccinylase: dapE (MF406_14810).
(8) LL-2,6-Diaminoheptanedioate <=> meso-2,6-Diaminoheptanedioate (R02735, EC 5.1.1.7). Catalysed by diaminopimelate epimerase: dapF (MF406_06940).
(9) meso-2,6-Diaminoheptanedioate => L-Lysine. meso-2,6-Diaminoheptanedioate <=> L-Lysine + CO2 (R00451, EC 4.1.1.20). Catalysed by diaminopimelate decarboxylase: lysA (MF406_13625).

## Histidine biosynthesis, PRPP => histidine (module M00026, complete in this genome)
(1) 5-Phospho-alpha-D-ribose 1-diphosphate => 1-(5-Phospho-D-ribosyl)-ATP. 1-(5-Phospho-D-ribosyl)-ATP + Diphosphate <=> ATP + 5-Phospho-alpha-D-ribose 1-diphosphate (R01071, EC 2.4.2.17). Catalysed by ATP phosphoribosyltransferase: hisG (MF406_09155).
(2) 1-(5-Phospho-D-ribosyl)-ATP => Phosphoribosyl-AMP. Reaction R04035.
(3) Phosphoribosyl-AMP => 5-(5-Phospho-D-ribosylaminoformimino)-1-(5-phosphoribosyl)-imidazole-4-carboxamide. Phosphoribosyl-AMP + H2O <=> 5-(5-Phospho-D-ribosylaminoformimino)-1-(5-phosphoribosyl)-imidazole-4-carboxamide (R04037, EC 3.5.4.19). Catalysed by phosphoribosyl-AMP cyclohydrolase: hisI (MF406_08110).
(4) 5-(5-Phospho-D-ribosylaminoformimino)-1-(5-phosphoribosyl)-imidazole-4-carboxamide => N-(5'-Phospho-D-1'-ribulosylformimino)-5-amino-1-(5''-phospho-D-ribosyl)-4-imidazolecarboxamide. Reaction R04640.
(5) N-(5'-Phospho-D-1'-ribulosylformimino)-5-amino-1-(5''-phospho-D-ribosyl)-4-imidazolecarboxamide => D-erythro-1-(Imidazol-4-yl)glycerol 3-phosphate. N-(5'-Phospho-D-1'-ribulosylformimino)-5-amino-1-(5''-phospho-D-ribosyl)-4-imidazolecarboxamide + L-Glutamine <=> D-erythro-1-(Imidazol-4-yl)glycerol 3-phosphate + 1-(5'-Phosphoribosyl)-5-amino-4-imidazolecarboxamide + L-Glutamate (R04558, EC 4.3.2.10). Catalysed by imidazole glycerol-phosphate synthase subunit HisF: hisF (MF406_08070); imidazole glycerol-phosphate synthase subunit HisH: hisH (MF406_07235).
(6) D-erythro-1-(Imidazol-4-yl)glycerol 3-phosphate => 3-(Imidazol-4-yl)-2-oxopropyl phosphate. D-erythro-1-(Imidazol-4-yl)glycerol 3-phosphate <=> 3-(Imidazol-4-yl)-2-oxopropyl phosphate + H2O (R03457, EC 4.2.1.19). Catalysed by imidazoleglycerol-phosphate dehydratase: hisB (MF406_07225).
(7) 3-(Imidazol-4-yl)-2-oxopropyl phosphate => L-Histidinol phosphate. L-Histidinol phosphate + 2-Oxoglutarate <=> 3-(Imidazol-4-yl)-2-oxopropyl phosphate + L-Glutamate (R03243, EC 2.6.1.9). Catalysed by histidinol-phosphate aminotransferase: MF406_07220.
(8) L-Histidinol phosphate => L-Histidinol. L-Histidinol phosphate + H2O <=> L-Histidinol + Orthophosphate (R03013, EC 3.1.3.15). Catalysed by histidinol-phosphatase: hisN (MF406_13795).
(9) L-Histidinol => L-Histidinal. L-Histidinol + NAD+ <=> L-Histidinal + NADH + H+ (R03012, EC 1.1.1.23). Catalysed by histidinol dehydrogenase: hisD (MF406_07195).
(10) L-Histidinal => L-Histidine. L-Histidinal + H2O + NAD+ <=> L-Histidine + NADH + H+ (R01163, EC 1.1.1.23). Catalysed by histidinol dehydrogenase: hisD.

## Glycolysis, core module involving three-carbon compounds (module M00002, complete in this genome)
(1) Glycerone phosphate <=> D-Glyceraldehyde 3-phosphate. D-Glyceraldehyde 3-phosphate <=> Glycerone phosphate (R01015, EC 5.3.1.1). Catalysed by triosephosphate isomerase (TIM): tpiA (MF406_08375).
(2) D-Glyceraldehyde 3-phosphate <=> 3-Phospho-D-glyceroyl phosphate. D-Glyceraldehyde 3-phosphate + Orthophosphate + NAD+ <=> 3-Phospho-D-glyceroyl phosphate + NADH + H+ (R01061, EC 1.2.1.12). Catalysed by glyceraldehyde 3-phosphate dehydrogenase (phosphorylating): gap (MF406_08365).
(3) 3-Phospho-D-glyceroyl phosphate <=> 3-Phospho-D-glycerate. ATP + 3-Phospho-D-glycerate <=> ADP + 3-Phospho-D-glyceroyl phosphate (R01512, EC 2.7.2.3). Catalysed by phosphoglycerate kinase: MF406_08370.
(4) 3-Phospho-D-glycerate <=> 2-Phospho-D-glycerate. Reaction R01518.
(5) 2-Phospho-D-glycerate <=> Phosphoenolpyruvate. 2-Phospho-D-glycerate <=> Phosphoenolpyruvate + H2O (R00658, EC 4.2.1.11). Catalysed by enolase 1/2/3: eno (MF406_04890).
(6) Phosphoenolpyruvate => Pyruvate. ATP + Pyruvate <=> ADP + Phosphoenolpyruvate (R00200, EC 2.7.1.40). Catalysed by pyruvate kinase: pyk (MF406_08160).

## Pentose phosphate pathway, non-oxidative phase, fructose-6P => ribose-5P (module M00007, complete in this genome)
(1) D-Fructose 6-phosphate + D-Glyceraldehyde 3-phosphate <=> D-Erythrose 4-phosphate + D-Xylulose 5-phosphate (R01067, EC 2.2.1.1). Catalysed by transketolase: tkt (MF406_08430).
(2) D-Erythrose 4-phosphate + D-Fructose 6-phosphate <=> Sedoheptulose 7-phosphate + D-Glyceraldehyde 3-phosphate. Sedoheptulose 7-phosphate + D-Glyceraldehyde 3-phosphate <=> D-Erythrose 4-phosphate + D-Fructose 6-phosphate (R08575, EC 2.2.1.2). Catalysed by transaldolase: tal (MF406_08425).
(3) Sedoheptulose 7-phosphate + D-Glyceraldehyde 3-phosphate <=> D-Ribose 5-phosphate + D-Xylulose 5-phosphate (R01641, EC 2.2.1.1). Catalysed by transketolase: tkt.
(4) D-Xylulose 5-phosphate <=> D-Ribulose 5-phosphate. D-Ribulose 5-phosphate <=> D-Xylulose 5-phosphate (R01529, EC 5.1.3.1). Catalysed by ribulose-phosphate 3-epimerase: rpe (MF406_09180).
(5) D-Ribulose 5-phosphate <=> D-Ribose 5-phosphate. D-Ribose 5-phosphate <=> D-Ribulose 5-phosphate (R01056, EC 5.3.1.6). Catalysed by ribose 5-phosphate isomerase B: MF406_03710.

## Serine biosynthesis, glycerate-3P => serine (module M00020, complete in this genome)
(1) 3-Phospho-D-glycerate <=> 3-Phosphonooxypyruvate. 3-Phospho-D-glycerate + NAD+ <=> 3-Phosphonooxypyruvate + NADH + H+ (R01513, EC 1.1.1.95). Catalysed by D-3-phosphoglycerate dehydrogenase / 2-oxoglutarate reductase: serA (MF406_06990).
(2) 3-Phosphonooxypyruvate <=> O-Phospho-L-serine. O-Phospho-L-serine + 2-Oxoglutarate <=> 3-Phosphonooxypyruvate + L-Glutamate (R04173, EC 2.6.1.52). Catalysed by phosphoserine aminotransferase: serC (MF406_03860).
(3) O-Phospho-L-serine => L-Serine. O-Phospho-L-serine + H2O <=> L-Serine + Orthophosphate (R00582, EC 3.1.3.3). Catalysed by phosphoserine phosphatase: serB (MF406_07645).

## Cysteine biosynthesis, serine => cysteine (module M00021, complete in this genome)
(1) L-Serine => O-Acetyl-L-serine. L-Serine + Acetyl-CoA <=> O-Acetyl-L-serine + CoA (R00586, EC 2.3.1.30). Catalysed by serine O-acetyltransferase: cysE (MF406_06350).
(2) O-Acetyl-L-serine + Hydrogen sulfide => L-Cysteine. O-Acetyl-L-serine + Hydrogen sulfide <=> L-Cysteine + Acetate (R00897, EC 2.5.1.47). Catalysed by cysteine synthase: cysK (MF406_06355).

## Proline biosynthesis, glutamate => proline (module M00015, complete in this genome)
(1) L-Glutamate => L-Glutamyl 5-phosphate. ATP + L-Glutamate <=> ADP + L-Glutamyl 5-phosphate (R00239, EC 2.7.2.11). Catalysed by glutamate 5-kinase: proB (MF406_12620).
(2) L-Glutamyl 5-phosphate => L-Glutamate 5-semialdehyde. Reaction R03313.
(3) L-Glutamate 5-semialdehyde => (S)-1-Pyrroline-5-carboxylate. L-Glutamate 5-semialdehyde <=> (S)-1-Pyrroline-5-carboxylate + H2O (R03314). Non-enzymatic.
(4) (S)-1-Pyrroline-5-carboxylate => L-Proline. L-Proline + NADP+ <=> (S)-1-Pyrroline-5-carboxylate + NADPH + H+ (R01251, EC 1.5.1.2). Catalysed by pyrroline-5-carboxylate reductase: proC (MF406_06500).

## Urea cycle (module M00029, partly present)
(1) Ammonia => Carbamoyl phosphate. Reaction R00149.
(2) Carbamoyl phosphate + L-Ornithine => L-Citrulline. Carbamoyl phosphate + L-Ornithine <=> Orthophosphate + L-Citrulline (R01398, EC 2.1.3.3). Catalysed by ornithine carbamoyltransferase: MF406_08920.
(3) L-Citrulline + L-Aspartate => N-(L-Arginino)succinate. Reaction R01954.
(4) N-(L-Arginino)succinate => L-Arginine + Fumarate. N-(L-Arginino)succinate <=> Fumarate + L-Arginine (R01086, EC 4.3.2.1). Catalysed by argininosuccinate lyase: argH (MF406_07385).
(5) L-Arginine => L-Ornithine + Urea. L-Arginine + H2O <=> L-Ornithine + Urea (R00551, EC 3.5.3.1). Catalysed by arginase: MF406_08405.

## Further reactions
- O-Succinyl-L-homoserine => L-Cystathionine. O-Succinyl-L-homoserine + L-Cysteine <=> L-Cystathionine + Succinate (R03260, EC 2.5.1.48). Catalysed by cystathionine gamma-synthase: MF406_12910.
- L-Homoserine => O-Phospho-L-homoserine. ATP + L-Homoserine <=> ADP + O-Phospho-L-homoserine (R01771, EC 2.7.1.39). Catalysed by homoserine kinase: thrB (MF406_13610).
- L-Homocysteine => L-Methionine. 5-Methyltetrahydropteroyltri-L-glutamate + L-Homocysteine <=> Tetrahydropteroyltri-L-glutamate + L-Methionine (R04405, EC 2.1.1.14). Catalysed by 5-methyltetrahydropteroyltriglutamate--homocysteine methyltransferase: metE (MF406_01870).
- N-Acetyl-L-glutamate => N-Acetyl-L-glutamate 5-phosphate. ATP + N-Acetyl-L-glutamate <=> ADP + N-Acetyl-L-glutamate 5-phosphate (R02649, EC 2.7.2.8). Catalysed by acetylglutamate kinase: argB (MF406_07355).
- N-Acetyl-L-glutamate 5-phosphate => N-Acetyl-L-glutamate 5-semialdehyde. N-Acetyl-L-glutamate 5-semialdehyde + Orthophosphate + NADP+ <=> N-Acetyl-L-glutamate 5-phosphate + NADPH + H+ (R03443, EC 1.2.1.38). Catalysed by N-acetyl-gamma-glutamyl-phosphate reductase: argC (MF406_07345).
- 2-Dehydro-3-deoxy-D-arabino-heptonate 7-phosphate => 3-Dehydroquinate. 2-Dehydro-3-deoxy-D-arabino-heptonate 7-phosphate <=> 3-Dehydroquinate + Orthophosphate (R03083, EC 4.2.3.4). Catalysed by 3-dehydroquinate synthase: aroB (MF406_09330).
- 3-Dehydroquinate => 3-Dehydroshikimate. 3-Dehydroquinate <=> 3-Dehydroshikimate + H2O (R03084, EC 4.2.1.10). Catalysed by 3-dehydroquinate dehydratase I: aroD (MF406_09385).
- Shikimate 3-phosphate => 5-O-(1-Carboxyvinyl)-3-phosphoshikimate. Phosphoenolpyruvate + Shikimate 3-phosphate <=> Orthophosphate + 5-O-(1-Carboxyvinyl)-3-phosphoshikimate (R03460, EC 2.5.1.19). Catalysed by 3-phosphoshikimate 1-carboxyvinyltransferase: aroA (MF406_13785).
- 5-O-(1-Carboxyvinyl)-3-phosphoshikimate => Chorismate. 5-O-(1-Carboxyvinyl)-3-phosphoshikimate <=> Chorismate + Orthophosphate (R01714, EC 4.2.3.5). Catalysed by chorismate synthase: aroC (MF406_09380).
- L-Threonine => 2-Oxobutanoate. L-Threonine <=> 2-Oxobutanoate + Ammonia (R00996, EC 4.3.1.19). Catalysed by threonine dehydratase: ilvA (MF406_04985).
- L-Methionine => S-Adenosyl-L-methionine. Orthophosphate + Diphosphate + S-Adenosyl-L-methionine <=> ATP + L-Methionine + H2O (R00177, EC 2.5.1.6). Catalysed by S-adenosylmethionine synthetase: metK (MF406_09245).
- S-Adenosyl-L-homocysteine => S-Ribosyl-L-homocysteine. S-Adenosyl-L-homocysteine + H2O <=> S-Ribosyl-L-homocysteine + Adenine (R00194, EC 3.2.2.9). Catalysed by adenosylhomocysteine nucleosidase: mtnN (MF406_01600).
- 1-(2-Carboxyphenylamino)-1-deoxy-D-ribulose 5-phosphate => Indoleglycerol phosphate. 1-(2-Carboxyphenylamino)-1-deoxy-D-ribulose 5-phosphate <=> Indoleglycerol phosphate + CO2 + H2O (R03508, EC 4.1.1.48). Catalysed by indole-3-glycerol phosphate synthase: trpC (MF406_08130).
- Indoleglycerol phosphate => L-Tryptophan. L-Serine + Indoleglycerol phosphate <=> L-Tryptophan + D-Glyceraldehyde 3-phosphate + H2O (R02722, EC 4.2.1.20). Catalysed by tryptophan synthase alpha chain: trpA (MF406_08140).
- O-Phospho-L-homoserine => L-Threonine. O-Phospho-L-homoserine + H2O <=> L-Threonine + Orthophosphate (R01466, EC 4.2.3.1). Catalysed by threonine synthase: thrC (MF406_13615).
- D-Fructose 1,6-bisphosphate <=> D-Glyceraldehyde 3-phosphate. D-Fructose 1,6-bisphosphate <=> Glycerone phosphate + D-Glyceraldehyde 3-phosphate (R01068, EC 4.1.2.13). Catalysed by fructose-bisphosphate aldolase, class II: MF406_02525.
- (R)-2-Methylmalate => 2-Methylmaleate. (R)-2-Methylmalate <=> 2-Methylmaleate + H2O (R03896, EC 4.2.1.35). Catalysed by 3-isopropylmalate/(R)-2-methylmalate dehydratase large subunit: leuC (MF406_12965); 3-isopropylmalate/(R)-2-methylmalate dehydratase small subunit: leuD (MF406_12960).
- 2-Methylmaleate => D-erythro-3-Methylmalate. 2-Methylmaleate + H2O <=> D-erythro-3-Methylmalate (R03898, EC 4.2.1.35). Catalysed by 3-isopropylmalate/(R)-2-methylmalate dehydratase large subunit: leuC; 3-isopropylmalate/(R)-2-methylmalate dehydratase small subunit: leuD.
- Prephenate => Phenylpyruvate. Prephenate <=> Phenylpyruvate + H2O + CO2 (R01373, EC 4.2.1.51). Catalysed by prephenate dehydratase: pheA (MF406_02310).
- Phenylpyruvate => L-Phenylalanine. L-Phenylalanine + 2-Oxoglutarate <=> Phenylpyruvate + L-Glutamate (R00694, EC 2.6.1.1, 2.6.1.9). Catalysed by aspartate aminotransferase: MF406_15935; histidinol-phosphate aminotransferase: MF406_07220.
- 3-(4-Hydroxyphenyl)pyruvate => L-Tyrosine. L-Tyrosine + 2-Oxoglutarate <=> 3-(4-Hydroxyphenyl)pyruvate + L-Glutamate (R00734, EC 2.6.1.1, 2.6.1.9). Catalysed by aspartate aminotransferase: MF406_15935; histidinol-phosphate aminotransferase: MF406_07220.
- Citrate <=> Isocitrate (R01324, EC 4.2.1.3). Catalysed by aconitate hydratase A / 2-methylisocitrate dehydratase: MF406_10165.
- L-Arogenate => L-Phenylalanine. L-Arogenate <=> L-Phenylalanine + H2O + CO2 (R00691, EC 4.2.1.51). Catalysed by prephenate dehydratase: pheA.
- 3-Methyl-2-oxobutanoic acid => alpha-Isopropylmalate. alpha-Isopropylmalate + CoA <=> Acetyl-CoA + 3-Methyl-2-oxobutanoic acid + H2O (R01213, EC 2.3.3.13). Catalysed by 2-isopropylmalate synthase: leuA (MF406_11090), cimA (MF406_13105).
- alpha-Isopropylmalate => (2R,3S)-3-Isopropylmalate. (2R,3S)-3-Isopropylmalate <=> alpha-Isopropylmalate (R10170, EC 4.2.1.33). Catalysed by 3-isopropylmalate/(R)-2-methylmalate dehydratase large subunit: leuC; 3-isopropylmalate/(R)-2-methylmalate dehydratase small subunit: leuD.
- L-Aspartate <=> Oxaloacetate. L-Aspartate + 2-Oxoglutarate <=> Oxaloacetate + L-Glutamate (R00355, EC 2.6.1.1). Catalysed by aspartate aminotransferase: MF406_15935.
- L-Glutamate => L-Glutamine. ATP + L-Glutamate + Ammonia <=> ADP + Orthophosphate + L-Glutamine (R00253, EC 6.3.1.2). Catalysed by glutamine synthetase: glnA (MF406_10590), glnA (MF406_10625), glnA (MF406_18285).
- L-Glutamine => L-Glutamate. 2 L-Glutamate + NADP+ <=> L-Glutamine + 2-Oxoglutarate + NADPH + H+ (R00114, EC 1.4.1.13). Catalysed by glutamate synthase (NADPH) large chain: gltB (MF406_08150).
- L-Serine => Pyruvate. L-Serine <=> Pyruvate + Ammonia (R00220, EC 4.3.1.19). Catalysed by threonine dehydratase: ilvA.
- (S)-1-Pyrroline-5-carboxylate => L-Proline. L-Proline + NAD+ <=> (S)-1-Pyrroline-5-carboxylate + NADH + H+ (R01248, EC 1.5.1.2). Catalysed by pyrroline-5-carboxylate reductase: proC.
- O-Phospho-L-serine => L-Cysteine. O-Phospho-L-serine + Hydrogen sulfide <=> L-Cysteine + Orthophosphate (R07274, EC 2.5.1.47). Catalysed by cysteine synthase: cysK.
- L-Histidinol => L-Histidine. L-Histidinol + 2 NAD+ + H2O <=> L-Histidine + 2 NADH + 2 H+ (R01158, EC 1.1.1.23). Catalysed by histidinol dehydrogenase: hisD.
- L-Leucine <=> 4-Methyl-2-oxopentanoate. L-Leucine + 2-Oxoglutarate <=> 4-Methyl-2-oxopentanoate + L-Glutamate (R01090, EC 2.6.1.42). Catalysed by branched-chain amino acid aminotransferase: MF406_13110.

## Modules complete in this genome
- Valine/isoleucine biosynthesis, pyruvate => valine / 2-oxobutanoate => isoleucine (M00019)
- Serine biosynthesis, glycerate-3P => serine (M00020)
- Cysteine biosynthesis, serine => cysteine (M00021)
- Histidine biosynthesis, PRPP => histidine (M00026)
- Ornithine biosynthesis, glutamate => ornithine (M00028)
- Citrate cycle, first carbon oxidation, oxaloacetate => 2-oxoglutarate (M00010)
- Glycolysis, core module involving three-carbon compounds (M00002)
- Pentose phosphate pathway, non-oxidative phase, fructose-6P => ribose-5P (M00007)
- Proline biosynthesis, glutamate => proline (M00015)
- Lysine biosynthesis, succinyl-DAP pathway, aspartate => lysine (M00016)
- Isoleucine biosynthesis, threonine => 2-oxobutanoate => isoleucine (M00570)
- Leucine biosynthesis, 2-oxoisovalerate => 2-oxoisocaproate (M00432)
